# Glycerolipid metabolism - Aquimarina sp. AD10
KEGG pathway aqd00561
Organism: Aquimarina sp. AD10 (Prokaryotes > Bacteria > Bacteroidota > Aquimarina)
The steps and any description are KEGG's general ones. This genome's genes are matched to them by orthology.
Only part of this genome's gene assignments is listed here.
Class: Metabolism > Lipid metabolism

Reactions:
  Glycerol => sn-Glycerol 3-phosphate. ATP + Glycerol <=> ADP + sn-Glycerol 3-phosphate (R00847, EC 2.7.1.30). Catalysed by glycerol kinase: glpK (D1816_20055).
  Digalactosyl-diacylglycerol => 1,2-Diacyl-3-beta-D-galactosyl-sn-glycerol. Digalactosyl-diacylglycerol + H2O <=> 1,2-Diacyl-3-beta-D-galactosyl-sn-glycerol + D-Galactose (R04470, EC 3.2.1.22). Catalysed by alpha-galactosidase: D1816_20335.
